Pantothenate and CoA biosynthesis in Saccharomyces cerevisiae S288C
Subsystem of ecYeastGEM_HiT (SysBioChalmers/workshops), a genome-scale metabolic model of Saccharomyces cerevisiae S288C. It holds 37 reactions and 18 genes.

1. 2-aceto-2-hydroxybutanoate synthase (arm)
   2-oxobutanoate + H+ + pyruvate -> pmet_r_0016  (mitochondrion)
   Genes: (ILV6 [YCL009C] and ILV2 [YMR108W]) or ILV2 [YMR108W]

2. 2-aceto-2-hydroxybutanoate synthase (No1)
   pmet_r_0016 [mitochondrion] + 1.7253e-05 prot_P07342 [cytoplasm] + 1.7253e-05 prot_P25605 [cytoplasm] -> (S)-2-acetyl-2-hydroxybutanoate [mitochondrion] + CO2 [mitochondrion]
   Genes: ILV6 [YCL009C] and ILV2 [YMR108W]

3. ketol-acid reductoisomerase (2-aceto-2-hydroxybutanoate) (No1)
   (S)-2-acetyl-2-hydroxybutanoate [mitochondrion] + H+ [mitochondrion] + NADPH [mitochondrion] + 0.00028345 prot_P06168 [cytoplasm] -> (2R,3R)-2,3-dihydroxy-3-methylpentanoate [mitochondrion] + NADP(+) [mitochondrion]
   Genes: ILV5 [YLR355C]

4. dihydroxy-acid dehydratase (2,3-dihydroxy-3-methylpentanoate) (No1)
   (2R,3R)-2,3-dihydroxy-3-methylpentanoate [mitochondrion] + 1.1111e-05 prot_P39522 [cytoplasm] -> (S)-3-methyl-2-oxopentanoate [mitochondrion] + H2O [mitochondrion]
   Genes: ILV3 [YJR016C]

5. isoleucine transaminase (reversible) (No1)
   (S)-3-methyl-2-oxopentanoate [mitochondrion] + L-glutamate [mitochondrion] + 2.584e-07 prot_P38891 [cytoplasm] -> 2-oxoglutarate [mitochondrion] + L-isoleucine [mitochondrion]
   Genes: BAT1 [YHR208W]

6. isoleucine transaminase (No1)
   2-oxoglutarate [mitochondrion] + L-isoleucine [mitochondrion] + 2.584e-07 prot_P38891 [cytoplasm] -> (S)-3-methyl-2-oxopentanoate [mitochondrion] + L-glutamate [mitochondrion]
   Genes: BAT1 [YHR208W]

7. leucine transaminase (reversible) (No1)
   4-methyl-2-oxopentanoate [mitochondrion] + L-glutamate [mitochondrion] + 2.584e-07 prot_P38891 [cytoplasm] -> 2-oxoglutarate [mitochondrion] + L-leucine [mitochondrion]
   Genes: BAT1 [YHR208W]

8. leucine transaminase (No1)
   2-oxoglutarate [mitochondrion] + L-leucine [mitochondrion] + 3.0933e-07 prot_P38891 [cytoplasm] -> 4-methyl-2-oxopentanoate [mitochondrion] + L-glutamate [mitochondrion]
   Genes: BAT1 [YHR208W]

9. valine transaminase, mitochondiral (reversible) (No1)
   3-methyl-2-oxobutanoate [mitochondrion] + L-glutamate [mitochondrion] + 2.584e-07 prot_P38891 [cytoplasm] -> 2-oxoglutarate [mitochondrion] + L-valine [mitochondrion]
   Genes: BAT1 [YHR208W]

10. valine transaminase, mitochondiral (No1)
   2-oxoglutarate [mitochondrion] + L-valine [mitochondrion] + 2.2474e-07 prot_P38891 [cytoplasm] -> 3-methyl-2-oxobutanoate [mitochondrion] + L-glutamate [mitochondrion]
   Genes: BAT1 [YHR208W]

11. 3-methyl-2-oxobutanoate hydroxymethyltransferase (No1)
   3-methyl-2-oxobutanoate [mitochondrion] + 5,10-methylenetetrahydrofolate [mitochondrion] + H2O [mitochondrion] + 0.00035476 prot_P38122 [cytoplasm] -> 2-dehydropantoate [mitochondrion] + THF [mitochondrion]
   Genes: ECM31 [YBR176W]

12. 2-aceto-2-hydroxybutanoate synthase (No2)
   pmet_r_0016 [mitochondrion] + 1.7253e-05 prot_P07342 [cytoplasm] -> (S)-2-acetyl-2-hydroxybutanoate [mitochondrion] + CO2 [mitochondrion]
   Genes: ILV2 [YMR108W]

13. 2-dehydropantoate 2-reductase (No1)
   2-dehydropantoate + H+ + NADPH + 1.1111e-05 prot_P38787 -> (R)-pantoate + NADP(+)  (cytoplasm)
   Genes: PAN5 [YHR063C]

14. pantothenate synthase (No1)
   (R)-pantoate + ATP + beta-alanine + 0.0017361 prot_P40459 -> (R)-pantothenate + AMP + diphosphate + H+  (cytoplasm)
   Genes: PAN6 [YIL145C]

15. pantothenate kinase (No1)
   (R)-pantothenate + ATP + 0.00013103 prot_Q04430 -> (R)-4'-phosphopantothenic acid + ADP + H+  (cytoplasm)
   Genes: CAB1 [YDR531W]

16. phosphopantothenate-cysteine ligase (No1)
   (R)-4'-phosphopantothenic acid + CTP + L-cysteine + 0.00052411 prot_P40506 -> CMP + diphosphate + H+ + N-[(R)-4-phosphonopantothenoyl]-L-cysteine  (cytoplasm)
   Genes: CAB2 [YIL083C]

17. phosphopantothenoylcysteine decarboxylase (arm)
   H+ + N-[(R)-4-phosphonopantothenoyl]-L-cysteine -> pmet_r_0906  (cytoplasm)
   Genes: (CAB3 [YKL088W] and SIS2 [YKR072C] and VHS3 [YOR054C]) or (CAB3 [YKL088W] and SIS2 [YKR072C]) or (CAB3 [YKL088W] and VHS3 [YOR054C]) or CAB3 [YKL088W]

18. phosphopantothenoylcysteine decarboxylase (No1)
   pmet_r_0906 + 9.5785e-05 prot_P36024 + 9.5785e-05 prot_P36076 + 9.5785e-05 prot_Q08438 -> CO2 + pantetheine 4'-phosphate  (cytoplasm)
   Genes: CAB3 [YKL088W] and SIS2 [YKR072C] and VHS3 [YOR054C]

19. pantetheine-phosphate adenylyltransferase (No1)
   ATP + H+ + pantetheine 4'-phosphate + 5.7238e-05 prot_P53332 -> 3'-dephospho-CoA + diphosphate  (cytoplasm)
   Genes: CAB4 [YGR277C]

20. phosphopantothenoylcysteine decarboxylase (No2)
   pmet_r_0906 + 9.5785e-05 prot_P36024 + 9.5785e-05 prot_P36076 -> CO2 + pantetheine 4'-phosphate  (cytoplasm)
   Genes: CAB3 [YKL088W] and SIS2 [YKR072C]

21. phosphopantothenoylcysteine decarboxylase (No3)
   pmet_r_0906 + 9.5785e-05 prot_P36076 + 9.5785e-05 prot_Q08438 -> CO2 + pantetheine 4'-phosphate  (cytoplasm)
   Genes: CAB3 [YKL088W] and VHS3 [YOR054C]

22. phosphopantothenoylcysteine decarboxylase (No4)
   pmet_r_0906 + 9.5785e-05 prot_P36076 -> CO2 + pantetheine 4'-phosphate  (cytoplasm)
   Genes: CAB3 [YKL088W]

23. 2-oxo-4-methyl-3-carboxypentanoate decarboxylation (No1)
   (2S)-2-isopropyl-3-oxosuccinate + H+ + 2.2474e-07 prot_P47176 -> 4-methyl-2-oxopentanoate + CO2  (cytoplasm)
   Genes: BAT2 [YJR148W]

24. leucine transaminase (reversible) (No1)
   4-methyl-2-oxopentanoate + L-glutamate + 2.584e-07 prot_P47176 -> 2-oxoglutarate + L-leucine  (cytoplasm)
   Genes: BAT2 [YJR148W]

25. isoleucine transaminase (No1)
   2-oxoglutarate + L-isoleucine + 2.584e-07 prot_P47176 -> (S)-3-methyl-2-oxopentanoate + L-glutamate  (cytoplasm)
   Genes: BAT2 [YJR148W]

26. isoleucine transaminase (reversible) (No1)
   (S)-3-methyl-2-oxopentanoate + L-glutamate + 2.584e-07 prot_P47176 -> 2-oxoglutarate + L-isoleucine  (cytoplasm)
   Genes: BAT2 [YJR148W]

27. leucine transaminase (No1)
   2-oxoglutarate + L-leucine + 3.0933e-07 prot_P47176 -> 4-methyl-2-oxopentanoate + L-glutamate  (cytoplasm)
   Genes: BAT2 [YJR148W]

28. valine transaminase (reversible) (No1)
   3-methyl-2-oxobutanoate + L-glutamate + 2.584e-07 prot_P47176 -> 2-oxoglutarate + L-valine  (cytoplasm)
   Genes: BAT2 [YJR148W]

29. valine transaminase (No1)
   2-oxoglutarate + L-valine + 2.2474e-07 prot_P47176 -> 3-methyl-2-oxobutanoate + L-glutamate  (cytoplasm)
   Genes: BAT2 [YJR148W]

30. 2-oxo-4-methyl-3-carboxypentanoate decarboxylation (No1)
   (2S)-2-isopropyl-3-oxosuccinate [mitochondrion] + H+ [mitochondrion] + 2.2474e-07 prot_P38891 [cytoplasm] -> 4-methyl-2-oxopentanoate [mitochondrion] + CO2 [mitochondrion]
   Genes: BAT1 [YHR208W]

31. acetolactate synthase (arm)
   H+ + 2 pyruvate -> pmet_r_0097  (mitochondrion)
   Genes: (ILV6 [YCL009C] and ILV2 [YMR108W]) or ILV2 [YMR108W]

32. acetolactate synthase (No1)
   3.4507e-05 prot_P07342 [cytoplasm] + 3.4507e-05 prot_P25605 [cytoplasm] + pmet_r_0097 [mitochondrion] -> 2-acetyllactic acid [mitochondrion] + CO2 [mitochondrion]
   Genes: ILV6 [YCL009C] and ILV2 [YMR108W]

33. acetohydroxy acid isomeroreductase (No1)
   2-acetyllactic acid [mitochondrion] + H+ [mitochondrion] + NADPH [mitochondrion] + 1.51791e-05 prot_P06168 [cytoplasm] -> (R)-2,3-dihydroxy-3-methylbutanoate [mitochondrion] + NADP(+) [mitochondrion]
   Genes: ILV5 [YLR355C]

34. dihydroxy-acid dehydratase (2,3-dihydroxy-3-methylbutanoate) (No1)
   (R)-2,3-dihydroxy-3-methylbutanoate [mitochondrion] + 1.1111e-05 prot_P39522 [cytoplasm] -> 3-methyl-2-oxobutanoate [mitochondrion] + H2O [mitochondrion]
   Genes: ILV3 [YJR016C]

35. acetolactate synthase (No2)
   3.4507e-05 prot_P07342 [cytoplasm] + pmet_r_0097 [mitochondrion] -> 2-acetyllactic acid [mitochondrion] + CO2 [mitochondrion]
   Genes: ILV2 [YMR108W]

36. dephospho-CoA kinase (No1)
   3'-dephospho-CoA [mitochondrion] + ATP [mitochondrion] + 0.005775 prot_Q03941 [cytoplasm] -> ADP [mitochondrion] + CoA [mitochondrion] + H+ [mitochondrion]
   Genes: CAB5 [YDR196C]

37. L-aminoadipate-semialdehyde dehydrogenase (NADPH) (No1)
   ATP + H+ + L-2-aminoadipate + NADPH + 6.6613e-06 prot_P07702 + 6.6613e-06 prot_P50113 -> AMP + diphosphate + L-allysine + NADP(+)  (cytoplasm)
   Genes: LYS2 [YBR115C] and LYS5 [YGL154C]

Genes: ILV6, ILV2, PAN5, BAT2, BAT1, ECM31, ILV5, CAB5, ILV3, LYS2, LYS5, CAB4, CAB1, PAN6, CAB2, CAB3, SIS2, VHS3